One subsystem of Gut microbiome atlas model msp_0072, a genome-scale metabolic model of Roseburia inulinivorans (metagenomic species pangenome msp_0072): 37 reactions.
The model file names no subsystems; reactions are grouped by the subsystem or pathway that their identifiers have in BiGG, VMH, KEGG or MetaCyc, so a group may be only a fragment of its pathway.

- 2 5-Aminolevulinate → 2 H2O + H+ + Porphobilinogen in the cytosol. 5-Aminolevulinate hydro-lyase(adding 5-aminolevulinate and (EC 4.2.1.24), no gene assigned.
- H2O + 4 Porphobilinogen → 4 NH3 + Hydroxymethylbilane in the cytosol. Porphobilinogen ammonia-lyase (polymerizing) (EC 2.5.1.61, 4.3.1.8), no gene assigned.
- Hydroxymethylbilane ⇌ H2O + UroporphyrinogenIII in the cytosol. Hydroxymethylbilane hydro-lyase(cyclizing) (EC 4.2.1.75), no gene assigned.
- Protoporphyrin + Fe2+ → Heme + 2 H+ in the cytosol. Protoporphyrin ferro-lyase (EC 4.99.1.1), no gene assigned.
- 5-Aminolevulinate ⇌ L-Glutamate1-semialdehyde in the cytosol. (S)-4-Amino-5-oxopentanoate 4,5-aminomutase (EC 5.4.3.8), no gene assigned.
- NADPH + H+ + L-Glutamyl-tRNA-Glu ⇌ NADP + L-Glutamate1-semialdehyde + tRNA-Glu in the cytosol. L-glutamate-semialdehyde: NADP+ (EC 1.2.1.70), no gene assigned.
- ATP + L-Glutamate + H+ + tRNA-Glu → PPi + AMP + L-Glutamyl-tRNA-Glu in the cytosol. L-Glutamate:tRNA(Glu) ligase (AMP-forming) (EC 6.1.1.17, 6.1.1.24), no gene assigned.
- O2 + 2 H+ + CoproporphyrinogenIII → 2 H2O + 2 CO2 + ProtoporphyrinogenIX in the cytosol. Coproporphyrinogen:oxygen oxidoreductase(decarboxylating) (EC 1.3.3.3), no gene assigned.
- 2 S-Adenosyl-L-methionine + CoproporphyrinogenIII ⇌ 2 CO2 + 2 L-Methionine + ProtoporphyrinogenIX + 2 5'-Deoxyadenosine in the cytosol. coproporphyrinogen-III:S-adenosyl-L-methionine (EC 1.3.99.22), no gene assigned.
- Nicotinate ribonucleotide + Dimethylbenzimidazole ⇌ H+ + Niacin + alpha-Ribazole 5'-phosphate in the cytosol. Nicotinate-nucleotide:dimethylbenzimidazole (EC 2.4.2.21), no gene assigned.
- H2O + alpha-Ribazole 5'-phosphate → Phosphate + H+ + alpha-Ribazole in the cytosol. alpha-ribazole 5-phosphate phosphatase (EC 3.1.3.73), no gene assigned.
- alpha-Ribazole + Adenosylcobinamide-GDP ⇌ GMP + Calomide in the cytosol. Adenosylcobalamin 5'-phosphate synthase (EC 2.7.8.26), no gene assigned.
- ATP + Cbl ⇌ Calomide + Triphosphate in the cytosol. cob(I)alamin adenosyltransferase (EC 2.5.1.17), no gene assigned.
- Triphosphate + Adenosyl cobyrinate diamide → ATP + Cob(I)yrinate diamide in the cytosol. ATP:cob(I)yrinic acid-a,c-diamide Cobeta-adenosyltransferase (EC 2.5.1.17), no gene assigned.
- Triphosphate + Adenosyl cobinamide → ATP + Cobinamide in the cytosol. ATP:cobinamide Cobeta-adenosyltransferase (EC 2.5.1.17), no gene assigned.
- NADP + Precorrin 6B ⇌ NADPH + H+ + Precorrin 6A in the cytosol. precorrin-6Y:NADP+ oxidoreductase (EC 1.3.1.54), no gene assigned.
- 4 H2O + 4 ATP + 4 L-Glutamine + Adenosyl cobyrinate diamide ⇌ 4 ADP + 4 Phosphate + 4 L-Glutamate + 4 H+ + Adenosylcobyric acid in the cytosol. adenosylcobyric acid synthase (glutamine-hydrolysing) (EC 6.3.5.10), no gene assigned.
- 2 H2O + 2 ATP + 2 L-Glutamine + Hydrogenobyrinate ⇌ 2 ADP + 2 Phosphate + 2 L-Glutamate + 2 H+ + Hydrogenobyrinate diamide in the cytosol. rxn06887 (EC 6.3.5.9), no gene assigned.
- 2 H2O + 2 ATP + 2 L-Glutamine + Cobyrinate ⇌ 2 ADP + 2 Phosphate + 2 L-Glutamate + 2 H+ + Cob(II)yrinate diamide in the cytosol. rxn06979 (EC 6.3.1.-), no gene assigned.
- H2O + ATP + Co2+ + Hydrogenobyrinate diamide ⇌ ADP + Phosphate + 2 H+ + Cob(II)yrinate diamide in the cytosol. cobaltochelatase (EC 6.6.1.2), no gene assigned.
- ATP + (R)-1-Aminopropan-2-yl phosphate + Adenosylcobyric acid ⇌ ADP + Phosphate + 2 H+ + Adenosyl cobinamide phosphate in the cytosol. adenosylcobyric acid:(R)-1-aminopropan-2-yl phosphate ligase (EC 6.3.1.10), no gene assigned.
- ADP + H+ + Adenosyl cobinamide phosphate → ATP + Adenosyl cobinamide in the cytosol. Adenosyl cobinamide kinase (EC 2.7.1.156), no gene assigned.
- ADP + Phosphate + H+ + Adenosyl cobinamide → ATP + 1-Aminopropan-2-ol + Adenosylcobyric acid in the cytosol. adenosylcobyric acid:(R)-1-aminopropan-2-ol ligase (ADP-forming) (EC 6.3.1.10), no gene assigned.
- GTP + H+ + Adenosyl cobinamide phosphate ⇌ PPi + Adenosylcobinamide-GDP in the cytosol. Adenosyl cobinamide phosphate guanyltransferase (EC 2.7.7.62), no gene assigned.
- GDP + H+ + Adenosyl cobinamide phosphate → GTP + Adenosyl cobinamide in the cytosol. rxn04413 (EC 2.7.1.156), no gene assigned.
- Cobalt-precorrin 2 → 2 H+ + Co2+ + Sirohydrochlorin in the cytosol. sirohydrochlorin cobalt-lyase (EC 4.99.1.3), no gene assigned.
- NADPH + H+ + Cobalt-precorrin 6 ⇌ NADP + Cobalt-precorrin 6B in the cytosol. precorrin-6A reductase (EC 1.3.1.54), no gene assigned.
- Cobalt-precorrin 8 ⇌ Cobyrinate in the cytosol. precorrin-8X methylmutase (EC 5.4.1.2), no gene assigned.
- H+ + L-Threonine phosphate → CO2 + (R)-1-Aminopropan-2-yl phosphate in the cytosol. L-threonine-O-3-phosphate carboxy-lyase (EC 4.1.1.81), no gene assigned.
- 2 S-Adenosyl-L-methionine + Precorrin 6B ⇌ CO2 + 2 S-Adenosyl-homocysteine + 2 H+ + Precorrin 8 in the cytosol. S-Adenosyl-L-methionine:1-precorrin-6Y C5,15-methyltransferase (EC 2.1.1.132), no gene assigned.
- S-Adenosyl-L-methionine + Precorrin 3B ⇌ S-Adenosyl-homocysteine + 2 H+ + Precorrin 4 in the cytosol. S-Adenosyl-L-methionine:precorrin-3B C17-methyltransferase (EC 2.1.1.131), no gene assigned.
- S-Adenosyl-L-methionine + Precorrin 4 ⇌ S-Adenosyl-homocysteine + H+ + Precorrin 5 in the cytosol. S-adenosyl-L-methionine:precorrin-4 C11 methyltransferase (EC 2.1.1.133), no gene assigned.
- S-Adenosyl-L-methionine + Cobalt-precorrin 3 ⇌ S-Adenosyl-homocysteine + H+ + Cobalt-precorrin 4 in the cytosol. precorrin-3B C17-methyltransferase (EC 2.1.1.131), no gene assigned.
- S-Adenosyl-L-methionine + Cobalt-precorrin 4 ⇌ S-Adenosyl-homocysteine + Cobalt-precorrin 5 in the cytosol. cobalt-precorrin-4 methyltransferase (EC 2.1.1.133), no gene assigned.
- S-Adenosyl-homocysteine + H+ + Cobalt-precorrin 6 → S-Adenosyl-L-methionine + Cobalt-precorrin 5B in the cytosol. rxn07587 (EC 2.1.1.195), no gene assigned.
- H+ + Acetaldehyde + Cobalt-precorrin 5B → H2O + Cobalt-precorrin 5 in the cytosol. rxn07586 (EC 3.7.1.12), no gene assigned.
- H+ + Precorrin 8 ⇌ Hydrogenobyrinate in the cytosol. Precorrin 8X 11,12-methylmutase (EC 5.4.1.2), no gene assigned.

Subsystem: Porphyrin and chlorophyll metabolism